One subsystem of Path2Models BMID000000140457, a genome-scale metabolic model of Clavibacter michiganensis subsp. sepedonicus (strain ATCC 33113 / JCM 9667): 16 reactions and 9 genes.
The model assigns no subsystems; reactions are grouped by the KEGG pathway of their KEGG reaction, so a group may be only a fragment of its pathway. Arrows are two-way because the pipeline did not curate directions.

reaction | equation | compartment | EC | gene rule | PMID
butanoyl-CoA:acetyl-CoA C-butanoyltransferase | CoA + 3-oxohexanoyl-CoA <=> acetyl-CoA(4-) + butanoyl-CoA | intracellular | 2.3.1.155, 2.3.1.16, 2.3.1.9 | CMS_RS08190 [CMS_1646] | -
Hexanoyl-CoA:acetyl-CoA C-acyltransferase | CoA + 3-oxooctanoyl-CoA <=> acetyl-CoA(4-) + hexanoyl-CoA | intracellular | 2.3.1.155, 2.3.1.16, 2.3.1.9 | CMS_RS08190 [CMS_1646] | -
Octanoyl-CoA:acetyl-CoA C-acyltransferase | CoA + 3-oxodecanoyl-CoA <=> acetyl-CoA(4-) + octanoyl-CoA(4-) | intracellular | 2.3.1.155, 2.3.1.16, 2.3.1.9 | CMS_RS08190 [CMS_1646] | -
Decanoyl-CoA:acetyl-CoA C-acyltransferase | CoA + 3-oxolauroyl-CoA <=> acetyl-CoA(4-) + decanoyl-CoA | intracellular | 2.3.1.155, 2.3.1.16, 2.3.1.9 | CMS_RS08190 [CMS_1646] | -
Lauroyl-CoA:acetyl-CoA C-acyltransferase | CoA + 3-oxotetradecanoyl-CoA <=> acetyl-CoA(4-) + lauroyl-CoA(4-) | intracellular | 2.3.1.155, 2.3.1.16, 2.3.1.9 | CMS_RS08190 [CMS_1646] | -
myristoyl-CoA:acetylCoA C-myristoyltransferase | CoA + 3-oxopalmitoyl-CoA(4-) <=> acetyl-CoA(4-) + myristoyl-CoA(4-) | intracellular | 2.3.1.155, 2.3.1.16, 2.3.1.9 | CMS_RS08190 [CMS_1646] | -
Tetradecanoyl-CoA:(acceptor) 2,3-oxidoreductase | H(+) + myristoyl-CoA(4-) + FAD <=> H(+) + FADH2 + trans-tetradec-2-enoyl-CoA | intracellular | 1.3.3.6, 1.3.8.7, 1.3.8.8, 1.3.8.9, 1.3.99.-, 1.3.99.13, 1.3.99.3 | CMS_RS00355 [CMS_0070] | -
Lauroyl-CoA:(acceptor) 2,3-oxidoreductase | H(+) + lauroyl-CoA(4-) + FAD <=> H(+) + FADH2 + trans-dodec-2-enoyl-CoA(4-) | intracellular | 1.3.3.6, 1.3.8.7, 1.3.8.8, 1.3.99.-, 1.3.99.13, 1.3.99.3 | CMS_RS00355 [CMS_0070] | -
Decanoyl-CoA:(acceptor) 2,3-oxidoreductase | H(+) + FADH2 + trans-dec-2-enoyl-CoA <=> H(+) + decanoyl-CoA + FAD | intracellular | 1.3.3.6, 1.3.8.7, 1.3.8.8, 1.3.99.-, 1.3.99.13, 1.3.99.3 | CMS_RS00355 [CMS_0070] | -
Octanoyl-CoA:oxygen 2-oxidoreductase | H(+) + octanoyl-CoA(4-) + FAD <=> H(+) + FADH2 + trans-oct-2-enoyl-CoA | intracellular | 1.3.3.6, 1.3.8.7, 1.3.8.8, 1.3.99.-, 1.3.99.13, 1.3.99.3 | CMS_RS00355 [CMS_0070] | -
Hexanoyl-CoA:(acceptor) 2,3-oxidoreductase | H(+) + FADH2 + trans-hex-2-enoyl-CoA <=> H(+) + hexanoyl-CoA + FAD | intracellular | 1.3.3.6, 1.3.8.1, 1.3.8.7, 1.3.8.8, 1.3.99.-, 1.3.99.13, 1.3.99.2, 1.3.99.3 | CMS_RS00355 [CMS_0070] | -
Butanoyl-CoA:oxygen 2-oxidoreductase | H(+) + crotonoyl-CoA(4-) + FADH2 <=> H(+) + butanoyl-CoA + FAD | intracellular | 1.3.3.6, 1.3.8.1, 1.3.8.7, 1.3.99.-, 1.3.99.2, 1.3.99.3 | CMS_RS00355 [CMS_0070] | -
primary_alcohol:NAD+ oxidoreductase | H(+) + NADH(2-) + aldehyde <=> NAD(+) + a primary alcohol | intracellular | 1.1.1.1, 1.1.1.71 | CMS_RS05040 [CMS_1008] or CMS_RS05430 [CMS_1091] | -
Glutaryl-CoA:(acceptor) 2,3-oxidoreductase (decarboxylating) | H(+) + CO(2) + crotonoyl-CoA(4-) + FADH2 <=> 2 H(+) + glutaryl-CoA(5-) + FAD | intracellular | 1.3.8.6, 1.3.99.7 | CMS_RS03225 [CMS_0642C] | -
Palmitate:CoA ligase (AMP-forming) | diphosphate(3-) + AMP + palmitoyl-CoA <=> palmitate + CoA + ATP | intracellular | 6.2.1.12, 6.2.1.3 | CMS_RS05290 [CMS_1059] or CMS_RS05380 [CMS_1081] or CMS_RS06695 [CMS_1354] or CMS_RS11660 [CMS_2360] | -
Palmitoyl-CoA:oxygen 2-oxidoreductase | H(+) + palmitoyl-CoA + FAD <=> H(+) + FADH2 + (E)-hexadec-2-enoyl-CoA | intracellular | 1.3.3.6, 1.3.8.7, 1.3.8.8, 1.3.8.9, 1.3.99.-, 1.3.99.13, 1.3.99.3 | CMS_RS00355 [CMS_0070] | -

Genes: CMS_RS08190, CMS_RS05040, CMS_RS05430, CMS_RS03225, CMS_RS05290, CMS_RS05380, CMS_RS06695, CMS_RS11660, CMS_RS00355

Subsystem: Fatty acid degradation